# Phenylalanine, tyrosine and tryptophan biosynthesis - Yersinia enterocolitica subsp. enterocolitica 8081 (serotype 0:8)
KEGG pathway yen00400
Organism: Yersinia enterocolitica subsp. enterocolitica 8081 (serotype 0:8) (Prokaryotes > Bacteria > Enterobacteria > Yersinia)
Genes are placed on KEGG's reference pathway by orthology. The organism may not use every step.
Class: Metabolism > Amino acid metabolism

Shikimate pathway, phosphoenolpyruvate + erythrose-4P => chorismate (module M00022, complete in this genome)
1. Phosphoenolpyruvate + D-Erythrose 4-phosphate => 2-Dehydro-3-deoxy-D-arabino-heptonate 7-phosphate. Phosphoenolpyruvate + D-Erythrose 4-phosphate + H2O <=> 2-Dehydro-3-deoxy-D-arabino-heptonate 7-phosphate + Orthophosphate (R01826, EC 2.5.1.54). Catalysed by 3-deoxy-7-phosphoheptulonate synthase: aroF (YE0850), aroH (YE2178), aroG (YE2925).
2. 2-Dehydro-3-deoxy-D-arabino-heptonate 7-phosphate => 3-Dehydroquinate. 2-Dehydro-3-deoxy-D-arabino-heptonate 7-phosphate <=> 3-Dehydroquinate + Orthophosphate (R03083, EC 4.2.3.4). Catalysed by 3-dehydroquinate synthase: aroB (YE3974).
3. 3-Dehydroquinate <=> 3-Dehydroshikimate. 3-Dehydroquinate <=> 3-Dehydroshikimate + H2O (R03084, EC 4.2.1.10). Catalysed by 3-dehydroquinate dehydratase II: aroQ (YE3810).
4. 3-Dehydroshikimate <=> Shikimate. Shikimate + NADP+ <=> 3-Dehydroshikimate + NADPH + H+ (R02413, EC 1.1.1.25). Catalysed by shikimate dehydrogenase: YE1700, aroE (YE3884).
5. Shikimate => Shikimate 3-phosphate. ATP + Shikimate <=> ADP + Shikimate 3-phosphate (R02412, EC 2.7.1.71). Catalysed by shikimate kinase: aroL (YE3188), aroK (YE3975).
6. Shikimate 3-phosphate <=> 5-O-(1-Carboxyvinyl)-3-phosphoshikimate. Phosphoenolpyruvate + Shikimate 3-phosphate <=> Orthophosphate + 5-O-(1-Carboxyvinyl)-3-phosphoshikimate (R03460, EC 2.5.1.19). Catalysed by 3-phosphoshikimate 1-carboxyvinyltransferase: aroA (YE1538).
7. 5-O-(1-Carboxyvinyl)-3-phosphoshikimate => Chorismate. 5-O-(1-Carboxyvinyl)-3-phosphoshikimate <=> Chorismate + Orthophosphate (R01714, EC 4.2.3.5). Catalysed by chorismate synthase: aroC (YE1281).

Tryptophan biosynthesis, chorismate => tryptophan (module M00023, complete in this genome)
1. Chorismate => Anthranilate. Chorismate + Ammonia <=> Anthranilate + Pyruvate + H2O (R00985, EC 4.1.3.27). Catalysed by anthranilate synthase component I: trpE (YE2209); anthranilate synthase component II: trpG (YE2210). Alternatively: Chorismate + L-Glutamine <=> Anthranilate + Pyruvate + L-Glutamate (R00986, EC 4.1.3.27). Catalysed by anthranilate synthase component I: trpE; anthranilate synthase component II: trpG.
2. Anthranilate <=> N-(5-Phospho-D-ribosyl)anthranilate. N-(5-Phospho-D-ribosyl)anthranilate + Diphosphate <=> Anthranilate + 5-Phospho-alpha-D-ribose 1-diphosphate (R01073, EC 2.4.2.18). Catalysed by anthranilate phosphoribosyltransferase: trpD (YE2211).
3. N-(5-Phospho-D-ribosyl)anthranilate <=> 1-(2-Carboxyphenylamino)-1-deoxy-D-ribulose 5-phosphate (R03509, EC 5.3.1.24). Catalysed by indole-3-glycerol phosphate synthase / phosphoribosylanthranilate isomerase: trpC (YE2212).
4. 1-(2-Carboxyphenylamino)-1-deoxy-D-ribulose 5-phosphate <=> Indoleglycerol phosphate. 1-(2-Carboxyphenylamino)-1-deoxy-D-ribulose 5-phosphate <=> Indoleglycerol phosphate + CO2 + H2O (R03508, EC 4.1.1.48). Catalysed by indole-3-glycerol phosphate synthase / phosphoribosylanthranilate isomerase: trpC.
5. Indoleglycerol phosphate <=> L-Tryptophan. L-Serine + Indoleglycerol phosphate <=> L-Tryptophan + D-Glyceraldehyde 3-phosphate + H2O (R02722, EC 4.2.1.20). Catalysed by tryptophan synthase alpha chain: trpA (YE2214); tryptophan synthase beta chain: trpB (YE2213).

Phenylalanine biosynthesis, chorismate => phenylpyruvate => phenylalanine (module M00024, complete in this genome)
1. Chorismate <=> Prephenate (R01715, EC 5.4.99.5). Catalysed by chorismate mutase / prephenate dehydratase: pheA (YE0852); chorismate mutase / prephenate dehydrogenase: tyrA (YE0851).
2. Prephenate => Phenylpyruvate. Prephenate <=> Phenylpyruvate + H2O + CO2 (R01373, EC 4.2.1.51). Catalysed by chorismate mutase / prephenate dehydratase: pheA.
3. Phenylpyruvate <=> L-Phenylalanine. L-Phenylalanine + 2-Oxoglutarate <=> Phenylpyruvate + L-Glutamate (R00694, EC 2.6.1.1, 2.6.1.57, 2.6.1.9). Catalysed by aspartate aminotransferase: aspC (YE1561); histidinol-phosphate aminotransferase: hisC (YE2767); aromatic-amino-acid transaminase: tyrB (YE3847).

Tyrosine biosynthesis, chorismate => HPP => tyrosine (module M00025, complete in this genome)
1. Chorismate <=> Prephenate. Reaction R01715 (pheA, tyrA), as in step 1 of module M00024.
2. Prephenate <=> 3-(4-Hydroxyphenyl)pyruvate. Prephenate + NAD+ <=> 3-(4-Hydroxyphenyl)pyruvate + CO2 + NADH + H+ (R01728, EC 1.3.1.12). Catalysed by chorismate mutase / prephenate dehydrogenase: tyrA.
3. 3-(4-Hydroxyphenyl)pyruvate <=> L-Tyrosine. L-Tyrosine + 2-Oxoglutarate <=> 3-(4-Hydroxyphenyl)pyruvate + L-Glutamate (R00734, EC 2.6.1.1, 2.6.1.57, 2.6.1.9). Catalysed by aspartate aminotransferase: aspC; histidinol-phosphate aminotransferase: hisC; aromatic-amino-acid transaminase: tyrB.

Further reactions
  Prephenate => L-Arogenate. Oxaloacetate + L-Arogenate <=> L-Aspartate + Prephenate (R01731, EC 2.6.1.57). Catalysed by aromatic-amino-acid transaminase: tyrB.
  L-Arogenate => L-Phenylalanine. L-Arogenate <=> L-Phenylalanine + H2O + CO2 (R00691, EC 4.2.1.51). Catalysed by chorismate mutase / prephenate dehydratase: pheA.
  Indoleglycerol phosphate <=> Indole. Indoleglycerol phosphate <=> Indole + D-Glyceraldehyde 3-phosphate (R02340, EC 4.2.1.20). Catalysed by tryptophan synthase alpha chain: trpA; tryptophan synthase beta chain: trpB.
  Indole => L-Tryptophan. L-Serine + Indole <=> L-Tryptophan + H2O (R00674, EC 4.2.1.20). Catalysed by tryptophan synthase alpha chain: trpA; tryptophan synthase beta chain: trpB.

Compounds on the reference map, across all species
Phosphoenolpyruvate; L-Tryptophan; L-Phenylalanine; L-Tyrosine; Anthranilate; 5-Phospho-alpha-D-ribose 1-diphosphate; Phenylpyruvate; 3,4-Dihydroxybenzoate; Chorismate; Prephenate; D-Erythrose 4-phosphate; Quinate; D-Fructose 1,6-bisphosphate; L-Aspartate 4-semialdehyde; Indole; Shikimate; 3-Hydroxybenzoate; L-Arogenate; 3-Dehydroquinate; D-Fructose 1-phosphate; 3-(4-Hydroxyphenyl)pyruvate; 5-O-(1-Carboxyvinyl)-3-phosphoshikimate; 1-(2-Carboxyphenylamino)-1-deoxy-D-ribulose 5-phosphate; 3-Dehydroshikimate; Shikimate 3-phosphate; Indoleglycerol phosphate; N-(5-Phospho-D-ribosyl)anthranilate; 2-Dehydro-3-deoxy-D-arabino-heptonate 7-phosphate; 6-Deoxy-5-ketofructose 1-phosphate; 2-Amino-3,7-dideoxy-D-threo-hept-6-ulosonic acid; L-Homophenylalanine; 2-Oxo-4-phenylbutyric acid; 2-Benzylmalic acid; 3-Benzylmalic acid; (4R,5R)-4,5-Dihydroxycyclohexa-1(6),2-diene-1-carboxylate

Modules complete in this genome
  Shikimate pathway, phosphoenolpyruvate + erythrose-4P => chorismate (M00022)
  Tryptophan biosynthesis, chorismate => tryptophan (M00023)
  Phenylalanine biosynthesis, chorismate => phenylpyruvate => phenylalanine (M00024)
  Tyrosine biosynthesis, chorismate => HPP => tyrosine (M00025)

Related pathways
  Glycolysis / Gluconeogenesis; Pentose phosphate pathway; Ubiquinone and other terpenoid-quinone biosynthesis; Tyrosine metabolism; Phenylalanine metabolism; Benzoate degradation; Tryptophan metabolism; Carbon fixation by Calvin cycle; Folate biosynthesis; Biosynthesis of siderophore group nonribosomal peptides
